Pantothenate and CoA Biosynthesis in Komagataella pastoris
Subsystem of Pichia pastoris GEM model (genmnz/ashry), a genome-scale metabolic model of Komagataella pastoris. It holds 15 reactions.

1. 2-dehydropantoate 2-reductase, mitochondrial, EC 1.1.1.169
   H+ + NADPH + 2-Dehydropantoate -> NADP + (R)-Pantoate  (mitochondria)
   KEGG R02472

2. poylamine oxidase, EC 1.5.3.11
   H2O + Oxygen + N1-Acetylspermine -> H2O2 + 3-Aminopropanal + N1-Acetylspermidine  (cytosol)

3. polyamine oxidase, EC 1.5.3.11
   H2O + Oxygen + N1-Acetylspermidine -> H2O2 + 3-Aminopropanal + N-Acetylputrescine  (cytosol)

4. aldehyde dehydrogenase (3-aminopropanal, NAD), EC 1.2.1.3
   H2O + NAD+ + 3-Aminopropanal -> 2 H+ + NADH + beta-Alanine  (cytosol)
   KEGG R00904

5. pantothenate synthase, EC 6.3.2.1
   ATP + beta-Alanine + (R)-Pantoate -> Diphosphate + H+ + AMP + (R)-Pantothenate  (cytosol)
   KEGG R02473

6. pantothenate kinase, EC 2.7.1.33
   ATP + (R)-Pantothenate -> H+ + ADP + D-4'-Phosphopantothenate  (cytosol)
   KEGG R03018

7. phosphopantothenate-cysteine ligase, EC 6.3.2.5
   CTP + L-Cysteine + D-4'-Phosphopantothenate -> Diphosphate + H+ + CMP + N-((R)-4-Phosphopantothenoyl)-L-cysteine  (cytosol)
   KEGG R04231

8. phosphopantothenoylcysteine decarboxylase, EC 4.1.1.36
   H+ + N-((R)-4-Phosphopantothenoyl)-L-cysteine -> CO2 + Pantetheine 4'-phosphate  (cytosol)
   KEGG R03269

9. pantetheine-phosphate adenylyltransferase, EC 3.6.1.9
   H+ + ATP + Pantetheine 4'-phosphate -> Diphosphate + Dephospho-CoA  (cytosol)
   KEGG R03035

10. dephospho-CoA kinase, EC 2.7.1.24
   ATP + Dephospho-CoA -> H+ + ADP + CoA  (cytosol)
   KEGG R00130

11. biotin synthase, EC 2.8.1.6
   Dethiobiotin + Sulfur <-> 2 H+ + Biotin  (cytosol)
   KEGG R01078

12. biotin-[acetyl-CoA-carboxylase] ligase, EC 6.2.1.11, 6.3.4.9, 6.3.4.10, 6.3.4.11
   H+ + ATP + Biotin -> Diphosphate + Biotinyl-5'-AMP  (cytosol)
   KEGG R01074

13. 3-methyl-2-oxobutanoate hydroxymethyltransferase, EC 2.1.2.11
   H2O + 5,10-Methylenetetrahydrofolate + 3-Methyl-2-oxobutanoate -> Tetrahydrofolate + 2-Dehydropantoate  (cytosol)
   KEGG R01226

14. 2-dehydropantoate 2-reductase, EC 1.1.1.169
   H+ + NADPH + 2-Dehydropantoate -> NADP + (R)-Pantoate  (cytosol)
   KEGG R02472

15. poylamine oxidase, EC 1.5.3.16
   H2O + Oxygen + Spermine -> H2O2 + 3-Aminopropanal + Spermidine  (cytosol)
   KEGG R09076